One subsystem of bin_133 (David-Lee86/min-com-choc), a genome-scale metabolic model of an organism or community that the file does not name: 5 reactions and 9 genes.

- UDP-α-D-glucose ⇌ UDP-α-D-galactose in the cytosol. UDPglucose 4-epimerase, encoded by bin_133_contig10_15915_16907_+.
- β-D-galactopyranose → α-D-galactopyranose in the cytosol. D-galactose 1-epimerase, encoded by (bin_133_contig4_116279_117319_-) or (bin_133_contig9_150591_151574_+) or (bin_133_contig9_2272_3153_+).
- α-D-galactopyranose + ATP → H+ + α-D-galactose 1-phosphate + ADP in the cytosol. ATP:D-galactose 1-phosphotransferase, encoded by (bin_133_contig9_149785_150237_+) or (bin_133_contig9_149357_149665_+) or (bin_133_contig4_120290_121486_-).
- UDP-α-D-glucose + α-D-galactose 1-phosphate → UDP-α-D-galactose + α-D-glucopyranose 1-phosphate in the cytosol. UDPglucose:alpha-D-galactose-1-phosphate uridylyltransferase, encoded by bin_133_contig4_118806_120293_-.
- α-D-glucopyranose 1-phosphate ⇌ D-glucopyranose 6-phosphate in the cytosol. alpha-D-Glucose 1-phosphate 1,6-phosphomutase, encoded by bin_133_contig13_25427_27154_-.

Subsystem: D-galactose degradation I (Leloir pathway)